One subsystem of AGORA2 Escherichia coli MP021017 1, a genome-scale metabolic model of Escherichia coli MP021017 1, version 2.01: 34 reactions and 41 genes.

1. 3-hydroxycinnamate hydroxylase, EC 1.14.13.-
   3-hydroxycinnamic acid + H+ + NADH + O2 => 2,3-dihydroxicinnamic acid + H2O + NAD+  (cytosol)
   Genes: ECMP0210171_RS03130

2. 2,3-dihydroxycinnamate 1,2-dioxygenase, EC 1.13.11.16
   2,3-dihydroxicinnamic acid + O2 => H+ + 2-hydroxy-6-ketononatrienedioate  (cytosol)
   Genes: ECMP0210171_RS03125

3. 2-hydroxy-6-ketononotrienedioate hydrolase, EC 3.7.1.14
   H2O + 2-hydroxy-6-ketononatrienedioate => Fumarate + H+ + 2-Oxopent-4-enoate  (cytosol)
   Genes: ECMP0210171_RS03120

4. 2-oxopent-4-enoate hydratase, EC 4.2.1.80
   H2O + 2-Oxopent-4-enoate => 4-Hydroxy-2-oxopentanoate  (cytosol)
   Genes: ECMP0210171_RS03115 or WP_000160708.1

5. 4-hydroxy-2-oxopentanoate aldolase, EC 4.1.3.39
   4-Hydroxy-2-oxopentanoate => Acetaldehyde + Pyruvate  (cytosol)
   Genes: (WP_001013499.1 or ECMP0210171_RS03105) or (ECMP0210171_RS03105 or WP_001013499.1)

6. 3-(3-hydroxy-phenyl)propionate hydroxylase, EC 1.14.13.-
   3-(3-hydroxy-phenyl)propionate + H+ + NADH + O2 => 3-(2,3-Dihydroxyphenyl)propanoate + H2O + NAD+  (cytosol)
   Genes: ECMP0210171_RS03130

7. 2,3-dihydroxypheylpropionate 1,2-dioxygenase, EC 1.13.11.16
   3-(2,3-Dihydroxyphenyl)propanoate + O2 => H+ + 2-Hydroxy-6-oxonona-2,4-diene-1,9-dioate  (cytosol)
   Genes: ECMP0210171_RS03125

8. 2-hydroxy-6-ketonona-2,4-dienedioic acid hydrolase, EC 3.7.1.-
   H2O + 2-Hydroxy-6-oxonona-2,4-diene-1,9-dioate => H+ + 2-Oxopent-4-enoate + Succinate  (cytosol)
   Genes: ECMP0210171_RS03120

9. Cinnamate dioxygenase, EC 1.14.12.19, 1.14.12.-
   trans-Cinnamate + H+ + NADH + O2 => cis-3-(3-carboxyethenyl)-3,5-cyclohexadiene-1,2-diol + NAD+  (cytosol)
   Genes: ECMP0210171_RS15375 or ECMP0210171_RS15380

10. 2,3-dihydroxycinnamate dehydrogenase, EC 1.3.1.87
   cis-3-(3-carboxyethenyl)-3,5-cyclohexadiene-1,2-diol + NAD+ => 2,3-dihydroxicinnamic acid + H+ + NADH  (cytosol)
   Genes: ECMP0210171_RS15390

11. 3-deoxy-D-arabino-heptulosonate 7-phosphate synthetase, EC 4.1.2.15
   D-Erythrose 4-phosphate + H2O + Phosphoenolpyruvate => 2-Dehydro-3-deoxy-D-arabino-heptonate 7-phosphate + phosphate  (cytosol)
   Genes: unknown gene and (ECMP0210171_RS04390 or ECMP0210171_RS10435 or ECMP0210171_RS15995) and unknown gene

12. 3-dehydroquinate synthase, EC 4.2.3.4
   2-Dehydro-3-deoxy-D-arabino-heptonate 7-phosphate => 3-Dehydroquinate + phosphate  (cytosol)
   Genes: ECMP0210171_RS20295 or WP_000439850.1

13. 3-dehydroquinate dehydratase, irreversible, EC 4.2.1.10
   3-Dehydroquinate => 3-Dehydroshikimate + H2O  (cytosol)
   Genes: ECMP0210171_RS10370

14. shikimate dehydrogenase, EC 1.1.1.25
   3-Dehydroshikimate + H+ + NADPH <=> NADP+ + Shikimate  (cytosol)
   Genes: ECMP0210171_RS19745 or ECMP0210171_RS10365 or WP_001411435.1 or WP_000383477.1

15. shikimate:NAD+ 3-oxidoreductase
   NAD+ + Shikimate <=> 3-Dehydroshikimate + H+ + NADH  (cytosol)
   Genes: WP_000383477.1

16. shikimate kinase, EC 2.7.1.71
   ATP + Shikimate => ADP + H+ + Shikimate 5-phosphate  (cytosol)
   Genes: 1116057.3.4030_1.peg or 1116057.3.588_3.peg

17. 3-phosphoshikimate 1-carboxyvinyltransferase, EC 2.5.1.19
   Phosphoenolpyruvate + Shikimate 5-phosphate <=> 5-O-(1-Carboxyvinyl)-3-phosphoshikimate + phosphate  (cytosol)
   Genes: 1116057.3.1080_6.peg

18. chorismate synthase, EC 4.2.3.5
   5-O-(1-Carboxyvinyl)-3-phosphoshikimate => chorismate + phosphate  (cytosol)
   Genes: 1116057.3.2810_9.peg

19. chorismate mutase, EC 5.4.99.5
   chorismate => Prephenate  (cytosol)
   Genes: 1116057.3.3168_10_13.peg or 1116057.3.3169_10_23.peg or 1116057.3.514_10.peg

20. L-arogenate aminotransferase
   L-Arogenate + 2-Oxoglutarate <=> L-glutamate + Prephenate  (cytosol)
   Genes: WP_001301395.1 or ECMP0210171_RS18680

21. Phenylalanine Transaminase, EC 2.6.1.1, 2.6.1.42, 2.6.1.5, 2.6.1.57, 2.6.1.58, 2.6.1.9
   2-Oxoglutarate + L-phenylalanine <=> L-glutamate + keto-phenylpyruvate  (cytosol)
   Genes: 1116057.3.1100_21.peg or 1116057.3.134_21.peg or 1116057.3.135_21.peg or 1116057.3.2491_20.peg or 1116057.3.4810_16.peg

22. Phenylpyruvate:Oxygen Oxidoreductase (Hydroxylating, Decarboxylating), EC 1.13.11.27
   O2 + keto-phenylpyruvate => 2-Hydroxyphenylacetate + CO2  (cytosol)
   Genes: ECMP0210171_RS24980 or ECMP0210171_RS24980

23. L-arogenate:2-oxoglutarate aminotransferase, EC 2.6.1.57
   L-Arogenate + Oxaloacetate <=> L-aspartate + Prephenate  (cytosol)
   Genes: 1116057.3.1100_21.peg or 1116057.3.134_21.peg or 1116057.3.135_21.peg or 1116057.3.2491_20.peg or 1116057.3.4810_16.peg

24. prephenate dehydratase, EC 4.2.1.51
   H+ + Prephenate => CO2 + H2O + keto-phenylpyruvate  (cytosol)
   Genes: 1116057.3.3168_10_13.peg

25. L-quinate:NADP+ 3-oxidoreductase
   NADP+ + Quinate <=> 3-Dehydroquinate + H+ + NADPH  (cytosol)
   Genes: WP_000383477.1

26. Quinate:NAD+ 5-oxidoreductase
   NAD+ + Quinate <=> 3-Dehydroquinate + H+ + NADH  (cytosol)
   Genes: WP_000383477.1

27. Melilotate 3-monooxygenase, EC 1.14.13.4
   H+ + Melilotate + NADH + O2 => 3-(2,3-Dihydroxyphenyl)propanoate + H2O + NAD+  (cytosol)
   Genes: ECMP0210171_RS03130

28. L-Phenylalanine Carboxy-Lyase, EC 4.1.1.28, 4.1.1.53
   H+ + L-phenylalanine => CO2 + 2-phenylethanamine  (cytosol)
   Genes: WP_001005586.1 or ECMP0210171_RS23640

29. Phenylpropanoate Dioxygenase, EC 1.14.12.19
   H+ + NADH + O2 + Phenylpropanoate => cis-3-(3-carboxyethyl)-3,5-cyclohexadiene-1,2-diol + NAD+  (cytosol)
   Genes: ECMP0210171_RS15375 or ECMP0210171_RS15380 or (ECMP0210171_RS15395 and ECMP0210171_RS15385)

30. 2,3-dihydroxyphenylpropionate dehydrogenase, EC 1.3.1.87
   cis-3-(3-carboxyethyl)-3,5-cyclohexadiene-1,2-diol + NAD+ => 3-(2,3-Dihydroxyphenyl)propanoate + H+ + NADH  (cytosol)
   Genes: ECMP0210171_RS15390

31. Phenylacetaldehyde:NAD+ Oxidoreductase Phenylalanine Metabolism Styrene Degradation, EC 1.2.1.5
   H2O + NAD+ + phenylacetaldehyde => 2 H+ + NADH + phenylacetate  (cytosol)
   Genes: ECMP0210171_RS08245

32. Phenylacetate Coenzyme A Ligase, EC 6.2.1.30
   ATP + CoA + phenylacetate => AMP + phenylacetyl-CoA(4-) + Diphosphate  (cytosol)
   Genes: ECMP0210171_RS08310

33. predicted multicomponent oxygenase/reductase subunit for phenylacetic acid degradation, EC 1.14.13.149
   H2O + O2 + phenylacetyl-CoA(4-) => cis-dihydrodiol derivative of phenylacetyl-CoA  (cytosol)

34. Beta-ketoadipyl-CoA thiolase, EC 2.3.1.16
   CoA + cis-dihydrodiol derivative of phenylacetyl-CoA + H2O => Acetyl-CoA + 3-hydroxyadipyl-CoA  (cytosol)

Subsystem: Phenylalanine metabolism